Biotin metabolism in Xanthomonas campestris pv. campestris (strain ATCC 33913 / NCPPB 528 / LMG 568)
Subsystem of Path2Models BMID000000141960, a genome-scale metabolic model of Xanthomonas campestris pv. campestris (strain ATCC 33913 / NCPPB 528 / LMG 568). It holds 16 reactions and 19 genes.
The model assigns no subsystems; reactions are grouped by the KEGG pathway of their KEGG reaction, so a group may be only a fragment of its pathway. Arrows are two-way because the pipeline did not curate directions.

- H(+) + AMP + Holo-[carboxylase] <=> biotinyl-5'-AMP + Apo-[carboxylase] in the intracellular. Biotinyl-5'-AMP:apo-[carboxylase] ligase (AMP-forming) (EC 6.3.4.10, 6.3.4.11, 6.3.4.15, 6.3.4.9), encoded by XCC3938. KEGG R05145.
- H(+) + ATP + biotin <=> diphosphate(3-) + biotinyl-5'-AMP in the intracellular. biotin:CoA ligase (AMP-forming) (EC 6.2.1.11, 6.3.4.10, 6.3.4.11, 6.3.4.15, 6.3.4.9), encoded by XCC3938. KEGG R01074.
- diphosphate(3-) + AMP + pimeloyl-CoA(5-) <=> CoA + pimelate(2-) + ATP in the intracellular. 6-Carboxyhyxanoate:CoA ligase (AMP-forming) (EC 6.2.1.14), encoded by MetaCyc_GIXZ_387_MONOMER. KEGG R03209.
- 3 H(+) + dethiobiotin(1-) + ADP + phosphate <=> 7,8-diaminononanoate cation + CO(2) + ATP in the intracellular. 7,8-Diaminononanoate:carbon-dioxide cyclo-ligase (EC 6.3.3.3), encoded by XCC0587 or MetaCyc_GIXZ_587_MONOMER. KEGG R03182.
- H(+) + L-alanine zwitterion + pimeloyl-CoA(5-) <=> 8-amino-7-oxononanoic acid zwitterion + CoA + CO(2) in the intracellular. 6-Carboxyhexanoyl-CoA:L-alanine C-carboxyhexanoyltransferase (decarboxylating) (EC 2.3.1.47), encoded by XCC0387 or MetaCyc_GIXZ_387_MONOMER. KEGG R03210.
- 8-amino-7-oxononanoic acid zwitterion + S-adenosyl-L-methionine <=> 7,8-diaminononanoate cation + S-adenosyl-4-methylthio-2-oxobutanoate in the intracellular. S-Adenosyl-L-methionine:8-amino-7-oxononanoate aminotransferase (EC 2.6.1.62), encoded by XCC2884 or MetaCyc_GIXZ_2882_MONOMER. KEGG R03231.
- 8-amino-7-oxononanoic acid zwitterion + CO(2) + holo-[acyl-carrier protein] <=> Pimelyl-[acyl-carrier protein] + L-alanine zwitterion in the intracellular. RXN-11484.c (EC 2.3.1.47), encoded by XCC0387. KEGG R10124.
- Pimelyl-[acyl-carrier protein] + methanol <=> Pimelyl-[acyl-carrier protein] methyl ester + H2O in the intracellular. pimelyl-[acyl-carrier protein] methyl ester hydrolase (EC 3.1.1.85), encoded by XCC0385. KEGG R09725.
- CO(2) + holo-[acyl-carrier protein] + 3-Ketopimeloyl-[acp] methyl ester <=> carboxyacetyl-[acyl-carrier protein] + Glutaryl-[acp] methyl ester in the intracellular. glutaryl-[acp]-methyl-ester:malonyl-[acyl-carrier protein] C-acyltransferase (decarboxylating) (EC 2.3.1.179, 2.3.1.41), encoded by XCC0581 or XCC3998 or XCC1020. KEGG R10119.
- H(+) + S-adenosyl-L-homocysteine + Malonyl-[acp] methyl ester <=> S-adenosyl-L-methionine + carboxyacetyl-[acyl-carrier protein] in the intracellular. S-adenosyl-L-methionine:malonyl-CoA O-methyltransferase (EC 2.1.1.197), encoded by XCC0383 or XCC1678. KEGG R09543.
- 2 H(+) + dethiobiotin(1-) + 2 S-adenosyl-L-methionine + 2 e(-) + a sulfur acceptor <=> biotin + 2 5'-deoxyadenosine + 2 L-methionine zwitterion in the intracellular. dethiobiotin:sulfur sulfurtransferase (EC 2.8.1.6), encoded by XCC0388. KEGG R01078.
- CO(2) + holo-[acyl-carrier protein] + 3-Ketoglutaryl-[acp] methyl ester <=> carboxyacetyl-[acyl-carrier protein] + Malonyl-[acp] methyl ester in the intracellular. malonyl-[acyl-carrier protein]-methyl-ester:malonyl-[acyl-carrier protein] C-acyltransferase (EC 2.3.1.179, 2.3.1.41), encoded by XCC0581 or XCC3998 or XCC1020. KEGG R10115.
- H(+) + NADPH + 3-Ketoglutaryl-[acp] methyl ester <=> NADP(+) + 3-Hydroxyglutaryl-[acp] methyl ester in the intracellular. 3-hydroxyglutaryl-[acp]-methyl-ester:NADP+ oxidoreductase (EC 1.1.1.100), encoded by XCC0384 or XCC0416 or XCC1018 or XCC4003. KEGG R10116.
- H2O + Enoylglutaryl-[acp] methyl ester <=> 3-Hydroxyglutaryl-[acp] methyl ester in the intracellular. 3-hydroxyglutaryl-[acp]-methyl-ester hydro-lyase (EC 4.2.1.59), encoded by XCC1362. KEGG R10117.
- H(+) + NADPH + 3-Ketopimeloyl-[acp] methyl ester <=> NADP(+) + 3-Hydroxypimeloyl-[acp] methyl ester in the intracellular. 3-hydroxypimeloyl-[acp]-methyl-ester:NADP+ oxidoreductase (EC 1.1.1.100), encoded by XCC0384 or XCC0416 or XCC1018 or XCC4003. KEGG R10120.
- H2O + Enoylpimeloyl-[acp] methyl ester <=> 3-Hydroxypimeloyl-[acp] methyl ester in the intracellular. 3-hydroxypimeloyl-[acp]-methyl-ester hydro-lyase (EC 4.2.1.59), encoded by XCC1362. KEGG R10121.